Valine, leucine, and isoleucine metabolism in Homo sapiens
Subsystem of FastCoreTest (opencobra/cobratoolbox), a genome-scale metabolic model of Homo sapiens. It holds 36 reactions and 37 genes.

1. isoleucine transaminase, EC 2.6.1.42
   2-Oxoglutarate + L-isoleucine ⇌ L-glutamate(1-) + 3-methyl-2-oxopentanoate  (cytosol)
   Genes: BCAT1
   Evidence: PMID 6933702, 9165094

2. leucine transaminase, EC 2.6.1.6
   2-Oxoglutarate + L-leucine ⇌ L-glutamate(1-) + 4-methyl-2-oxopentanoate  (cytosol)
   Genes: BCAT1
   Evidence: PMID 6933702, 9165094

3. valine transaminase, EC 2.6.1.42
   2-Oxoglutarate + L-valine ⇌ L-glutamate(1-) + 3-methyl-2-oxobutanoate  (cytosol)
   Genes: BCAT1
   Evidence: PMID 6933702, 9165094

4. L-3-aminoisobutyrate transaminase, mitochondrial, EC 2.6.19.4
   2-methyl-3-oxopropanoate + L-glutamate(1-) ⇌ 2-Oxoglutarate + (S)-3-aminoisobutyric acid  (mitochondrion)
   Genes: (ABAT) or (ABAT)

5. isoleucine transaminase, mitochondrial, EC 2.6.1.42
   2-Oxoglutarate + L-isoleucine ⇌ L-glutamate(1-) + 3-methyl-2-oxopentanoate  (mitochondrion)
   Genes: BCAT2
   Evidence: PMID 6933702, 9165094

6. 2-oxoisovalerate dehydrogenase (acylating; 3-methyl-2-oxopentanoate), mitochondrial, EC 1.8.1.4
   CoA + NAD+ + 3-methyl-2-oxopentanoate → CO2 + NADH + 2-methylbutanoyl-CoA(4-)  (mitochondrion)
   Genes: (DBT) and (BCKDHB and BCKDHA) and (DLD) or (DBT) and (DLD) and (BCKDHB and BCKDHA)
   Evidence: PMID 1429740, 2914958

7. acyl-CoA dehydrogenase (2-methylbutanoyl-CoA), mitochondrial, EC 1.3.99.12
   2-methylbutanoyl-CoA(4-) + FAD → 2-methylcrotonoyl-CoA(4-) + FADH2  (mitochondrion)
   Genes: (ACADSB) or (ACADM)
   Evidence: PMID 11013134

8. 2-Methylprop-2-enoyl-CoA (2-Methylbut-2-enoyl-CoA), mitochondrial, EC 4.2.1.17
   H2O + 2-methylcrotonoyl-CoA(4-) ⇌ (2S,3S)-3-hydroxy-2-methylbutanoyl-CoA(4-)  (mitochondrion)
   Genes: (ECHS1) or (HADHA) and (HADHB)
   Evidence: PMID 9073515
   Note: MM. based on assigned short chain enoyl-CoA hydratase activity

9. 3-hydroxyacyl-CoA dehydrogenase (2-Methylacetoacetyl-CoA), mitochondrial, EC 1.1.1.35
   NAD+ + (2S,3S)-3-hydroxy-2-methylbutanoyl-CoA(4-) ⇌ H+ + NADH + 2-methylacetoacetyl-CoA(4-)  (mitochondrion)
   Genes: (HSD17B10) or (EHHADH) or (HADH)
   Evidence: PMID 12872843
   Note: MM. inborn deficiency enzyme causes accumulation of substrate 3-hydroxy-2-methylbutyric acid

10. acetyl-CoA C-acetyltransferase, mitochondrial, EC 2.3.1.9
   CoA + 2-methylacetoacetyl-CoA(4-) ⇌ Acetyl-CoA + Propanoyl-CoA  (mitochondrion)
   Genes: (ACAT1) or (HADHB) or (ACAA2)
   Evidence: PMID 676035
   Note: MM. 2-Methyl-3-acetoacetyl-CoA excreted into urine for patients with disease deficiency

11. Propionyl-CoA carboxylase, mitochondrial, EC 6.4.1.3
   Propanoyl-CoA + ATP + Bicarbonate → H+ + ADP + phosphate + (S)-methylmalonyl-CoA(5-)  (mitochondrion)
   Genes: PCCB and PCCA
   Evidence: PMID 3460076, 8188292

12. Methylmalonyl-CoA decarboxylase, mitochondrial, EC 4.1.1.9
   H+ + (S)-methylmalonyl-CoA(5-) → CO2 + Propanoyl-CoA  (mitochondrion)
   Genes: MLYCD
   Evidence: PMID 12123667, 12955715
   Note: JLR mitochondrial isoform - NCD

13. methylmalonyl-CoA epimerase/racemase, EC 5.1.99.1
   (R)-methylmalonyl-CoA(5-) ⇌ (S)-methylmalonyl-CoA(5-)  (mitochondrion)
   Genes: MCEE
   Evidence: PMID 11481338

14. (S)-Methylmalonyl-CoA hydrolase Propanoate metabolism EC:3.1.2.17
   H2O + (S)-methylmalonyl-CoA(5-) ⇌ H+ + CoA + Methylmalonate  (mitochondrion)
   Evidence: PMID 3071714, 6885824

15. (S)-Methylmalonate semialdehyde:NAD+ oxidoreductase Valine, leucine and isoleucine degradation EC:1.2.1.3
   H2O + NAD+ + 2-methyl-3-oxopropanoate ⇌ 2 H+ + NADH + Methylmalonate  (mitochondrion)
   Genes: ALDH3A2 or ALDH2 or ALDH1B1 or ALDH9A1 or ALDH7A1
   Evidence: PMID 10947204, 10989432, 1527093, 16683190, 8120000, 8155713, 8634152, 9787093

16. (S)-2-methylbutanoyl-CoA:acceptor 2,3-oxidoreductase Valine, leucine and isoleucine degradation EC:1.3.99.12
   2-methylbutanoyl-CoA(4-) + ubiquinone-10 ⇌ 2-methylcrotonoyl-CoA(4-) + Ubiquinol-10  (mitochondrion)
   Genes: (ACADM or ACADS) and ACADSB
   Evidence: PMID 6401712

17. leucine transaminase, mitochondrial, EC 2.6.1.6
   2-Oxoglutarate + L-leucine ⇌ L-glutamate(1-) + 4-methyl-2-oxopentanoate  (mitochondrion)
   Genes: BCAT2
   Evidence: PMID 6933702, 9165094

18. 2-oxoisovalerate dehydrogenase (acylating; 4-methyl-2-oxopentaoate), mitochondrial, EC 1.8.1.4
   CoA + NAD+ + 4-methyl-2-oxopentanoate → CO2 + NADH + Isovaleryl-CoA  (mitochondrion)
   Genes: (DBT) and (BCKDHB and BCKDHA) and (DLD) or (DBT) and (DLD) and (BCKDHB and BCKDHA)
   Evidence: PMID 1429740, 2914958

19. acyl-CoA dehydrogenase (isovaleryl-CoA), mitochondrial, EC 1.3.99.10
   FAD + Isovaleryl-CoA → FADH2 + 3-methylbut-2-enoyl-CoA(4-)  (mitochondrion)
   Genes: IVD
   Evidence: PMID 9214289

20. methylcrotonoyl-CoA carboxylase, mitochondrial, EC 6.4.1.4
   ATP + Bicarbonate + 3-methylbut-2-enoyl-CoA(4-) ⇌ H+ + ADP + phosphate + trans-3-methylglutaconyl-CoA(5-)  (mitochondrion)
   Genes: MCCC1 and MCCC2
   Evidence: PMID 11181649, 11406611

21. methylglutaconyl-CoA hydratase (reversible), mitochondrial, EC 4.2.1.18
   H2O + trans-3-methylglutaconyl-CoA(5-) ⇌ Hydroxymethylglutaryl-CoA  (mitochondrion)
   Genes: AUH
   Evidence: PMID 12434311, 3082934

22. 3-Methylbutanoyl-CoA:(acceptor) 2,3-oxidoreductase Valine, leucine and isoleucine degradation EC:1.3.99.10
   Isovaleryl-CoA + ubiquinone-10 ⇌ 3-methylbut-2-enoyl-CoA(4-) + Ubiquinol-10  (mitochondrion)
   Genes: ACADM or IVD
   Evidence: PMID 3597357, 9214289

23. valine transaminase, mitochondiral, EC 2.6.1.42
   2-Oxoglutarate + L-valine ⇌ L-glutamate(1-) + 3-methyl-2-oxobutanoate  (mitochondrion)
   Genes: BCAT2
   Evidence: PMID 6933702, 9165094

24. 2-oxoisovalerate dehydrogenase (acylating; 3-methyl-2-oxobutanoate), mitochondrial, EC 1.8.1.4
   CoA + NAD+ + 3-methyl-2-oxobutanoate → CO2 + NADH + isobutyryl-CoA(4-)  (mitochondrion)
   Genes: (DBT) and (BCKDHB and BCKDHA) and (DLD) or (DBT) and (DLD) and (BCKDHB and BCKDHA)
   Evidence: PMID 1429740, 2914958

25. acyl-CoA dehydrogenase (isobutyryl-CoA), mitochondrial, EC 1.3.99.12
   FAD + isobutyryl-CoA(4-) → FADH2 + 2-Methylprop-2-enoyl-CoA  (mitochondrion)
   Genes: (ACADM) or (ACAD8)
   Evidence: PMID 11013134

26. 3-hydroxyacyl-CoA dehydratase (3-hydroxyisobutyryl-CoA) (mitochondria), EC 4.2.1.17
   H2O + 2-Methylprop-2-enoyl-CoA ⇌ (S)-3-Hydroxyisobutyryl-CoA  (mitochondrion)
   Genes: (ECHS1) or (HADHA) and (HADHB)
   Evidence: PMID 9073515
   Note: MM. based on assigned short chain enoyl-CoA hydratase activity

27. 3-hydroxyisobutyryl-CoA hydrolase, mitochondrial, EC 3.1.2.4
   H2O + (S)-3-Hydroxyisobutyryl-CoA → H+ + CoA + 3-hydroxy-2-methylpropanoate  (mitochondrion)
   Evidence: PMID 8824301

28. 3-hydroxyisobutyrate dehydrogenase, mitochondrial, EC 1.1.1.31
   NAD+ + 3-hydroxy-2-methylpropanoate ⇌ H+ + NADH + 2-methyl-3-oxopropanoate  (mitochondrion)
   Genes: HIBADH
   Evidence: PMID 7527207

29. methylmalonate-semialdehyde dehydrogenase, EC 1.2.1.27
   CoA + NAD+ + 2-methyl-3-oxopropanoate → CO2 + NADH + Propanoyl-CoA  (mitochondrion)
   Genes: ALDH6A1
   Evidence: PMID 10947204, 1527093
   Note: TV Also converts propanal to propanoyl-CoA

30. malonate-semialdehyde dehydrogenase (acetylating), mitochondrial, EC 1.2.1.18
   CoA + NAD+ + 2-methyl-3-oxopropanoate → H+ + NADH + (R)-methylmalonyl-CoA(5-)  (mitochondrion)
   Evidence: PMID 1527093
   Note: MM. biochemical activity measured in rat, sequence similarity found in human

31. methylmalonyl-CoA mutase, EC 5.4.99.2
   (R)-methylmalonyl-CoA(5-) ⇌ Succinyl-CoA  (mitochondrion)
   Genes: MMUT
   Evidence: PMID 8990001

32. 3-oxoacid CoA-transferase, EC 2.8.3.5
   acetoacetate + Succinyl-CoA → Acetoacetyl-CoA + Succinate  (mitochondrion)
   Genes: (OXCT1) or (OXCT2)
   Evidence: PMID 10964512, 11756565

33. (S)-3-Hydroxyisobutyryl-CoA hydro-lyase Valine, leucine and isoleucine degradation EC:4.2.1.17
   H2O + 2-Methylprop-2-enoyl-CoA → 3-hydroxy-2-methylpropanoyl-CoA(4-)  (mitochondrion)
   Genes: HADHA and EHHADH and ECHS1
   Evidence: PMID 10671535, 12467702

34. 2-Methylpropanoyl-CoA:oxygen 2,3-oxidoreductase Valine, leucine and isoleucine degradation EC:1.3.99.2
   isobutyryl-CoA(4-) + ubiquinone-10 → 2-Methylprop-2-enoyl-CoA + Ubiquinol-10  (mitochondrion)
   Genes: ACADS
   Evidence: PMID 12855692, 3597357, 6401712, 6874697

35. RE3326
   isobutyryl-CoA(4-) + dihydrolipoamide ⇌ CoA + S-(2-Methylpropanoyl)-dihydrolipoamide  (mitochondrion)
   Genes: BCKDHB
   Evidence: PMID 2699399, 9665099

36. 2-methylpropanoyl-CoA:enzyme N6-(dihydrolipoyl)lysine S-(2-methylpropanoyl)transferase Valine, leucine and isoleucine degradation EC:2.3.1.168
   CoA + S-(2-Methylpropanoyl)-dihydrolipoamide → isobutyryl-CoA(4-) + dihydrolipoamide  (mitochondrion)
   Genes: DBT
   Evidence: PMID 10966480, 1429740, 1943690, 7963542